Cardiolipin Biosynthesis CL(13:0/i-18:0/20:0/a-21:0) (SMP0272846)

Organism: Mus musculus
Category: Metabolite Pathway / Metabolic

Summary
Cardiolipin (CL) is an important component of the inner mitochondrial membrane where it constitutes about 20% of the total lipid composition. It is essential for the optimal function of numerous enzymes that are involved in mitochondrial energy metabolism (Wikipedia). Cardiolipin biosynthesis occurs mainly in the mitochondria, but there also exists an alternative synthesis route for CDP-diacylglycerol that takes place in the endoplasmic reticulum. This second route may supplement this pathway. All membrane-localized enzymes are coloured dark green in the image. First, dihydroxyacetone phosphate (or glycerone phosphate) from glycolysis is used by the cytosolic enzyme glycerol-3-phosphate dehydrogenase [NAD(+)] to synthesize sn-glycerol 3-phosphate. Second, the mitochondrial outer membrane enzyme glycerol-3-phosphate acyltransferase esterifies an acyl-group to the sn-1 position of sn-glycerol 3-phosphate to form 1-acyl-sn-glycerol 3-phosphate (lysophosphatidic acid or LPA). Third, the enzyme 1-acyl-sn-glycerol-3-phosphate acyltransferase converts LPA into phosphatidic acid (PA or 1,2-diacyl-sn-glycerol 3-phosphate) by esterifying an acyl-group to the sn-2 position of the glycerol backbone. PA is then transferred to the inner mitochondrial membrane to continue cardiolipin synthesis. Fourth, magnesium-dependent phosphatidate cytidylyltransferase catalyzes the conversion of PA into CDP-diacylglycerol. Fifth, CDP-diacylglycerol--glycerol-3-phosphate 3-phosphatidyltransferase synthesizes phosphatidylglycerophosphate (PGP). Sixth, phosphatidylglycerophosphatase and protein-tyrosine phosphatase dephosphorylates PGP to form phosphatidylglycerol (PG). Last, cardiolipin synthase catalyzes the synthesis of cardiolipin by transferring a phosphatidyl group from a second CDP-diacylglycerol to PG. It requires a divalent metal cation cofactor.

References
PMID 3027100, PMID 3755721, PMID 3015943, PMID 1721057, PMID 16682971, PMID 16141072